267747.3 (emmamglass/PATHGENN): Fructose and mannose metabolism
Organism: Cutibacterium acnes KPA171202
14 reactions and 29 genes.
The model file names no subsystems; reactions are grouped by the subsystem or pathway that their identifiers have in BiGG, VMH, KEGG or MetaCyc, so a group may be only a fragment of its pathway.
The model names genes by KEGG entries, such as pav:TIA2EST22_03075. These are probably homologs, not this organism's own genes.

1. L-Fucose Aldose-Ketose-Isomerase (rxn02263_c), EC 5.3.1.25, 5.3.1.3
   L-Fucose ⇌ L-Fuculose  (cytosol)
   Genes: pav:TIA2EST22_03075 or aos:AXE84_00180

2. Protein-N(pai)-phosphohistidine:sugar N(pai)-phosphotransferase (rxn06224_c), EC 2.7.1.69
   D-Mannitol + Protein N-pros-phosphohistidine ⇌ 1-O-phosphonato-D-mannitol + Protein histidine  (cytosol)
   Genes: dat:HRM2_08670 or pac:PPA0919

3. Protein-N(pai)-phosphohistidine:sugar N(pai)-phosphotransferase (rxn06983_c), EC 2.7.1.69
   Sorbitol + Protein N-pros-phosphohistidine ⇌ D-mannitol-1-phosphate + Protein histidine  (cytosol)
   Genes: pac:PPA0355 or pac:PPA1485 or pac:PPA1484 or pac:PPA1486

4. Protein-N(pai)-phosphohistidine:sugar N(pai)-phosphotransferase (rxn06348_c), EC 2.7.1.69
   D-Fructose + Protein N-pros-phosphohistidine ⇌ D-fructose-1-phosphate + Protein histidine  (cytosol)
   Genes: pac:PPA2233 or pac:PPA0142 or pac:PPA2232

5. D-Fructose 1-phosphate D-glyceraldehyde-3-phosphate-lyase (rxn38459_c), EC 4.1.2.13
   D-fructose-1-phosphate ⇌ Glycerone-phosphate + D-Glyceraldehyde  (cytosol)
   Genes: pak:HMPREF0675_5089 or pac:PPA2011

6. L-Fuculose-1-Phosphate Lactaldehyde-Lyase (rxn31851_c), EC 4.1.2.17
   L-Fuculose1-phosphate ⇌ L-Lactaldehyde + Glycerone-phosphate  (cytosol)
   Genes: tpy:CQ11_03105

7. ATP:D-glyceraldehyde 3-phosphotransferase (rxn00780_c), EC 2.7.1.28
   D-Glyceraldehyde + ATP ⇌ ADP + H+ + Glyceraldehyde3-phosphate  (cytosol)
   Genes: pak:HMPREF0675_3688

8. D-Glucitol:NAD+ 2-oxidoreductase (rxn00634_c), EC 1.1.1.124, 1.1.1.138, 1.1.1.14
   NAD + Sorbitol ⇌ D-Fructose + NADH + H+  (cytosol)
   Genes: pac:PPA0918 or pac:PPA0621 or pad:TIIST44_04755

9. beta-D-Fructan fructohydrolase (rxn15088_c), EC 3.2.1.80
   Levan + H2O ⇌ D-Fructose  (cytosol)
   Genes: marf:CJ739_2575

10. D-Allose-6-Phosphate Aldose-Ketose-Isomerase (rxn08113_c), EC 5.3.1.-
   D-Allose 6-phosphate ⇌ Allulose 6-phosphate  (cytosol)
   Genes: pac:PPA2324 or pac:PPA1624

11. D-Mannose 6-phosphate 1,6-phosphomutase (rxn32754_c), EC 5.4.2.8
   D-Mannose1-phosphate ⇌ D-mannose-6-phosphate  (cytosol)
   Genes: acij:JS278_02585 or pac:PPA1723

12. D-mannose-6-phosphate aldose-ketose-isomerase (rxn32684_c), EC 5.3.1.8
   D-mannose-6-phosphate ⇌ 6-O-phosphonato-beta-D-fructofuranose  (cytosol)
   Genes: ace:Acel_0467 or pac:PPA0451 or pac:PPA0008

13. Diphosphate:Beta-D-Fructose-6-Phosphate 1-Phosphotransferase (rxn15298_c), EC 2.7.1.90
   PPi + 6-O-phosphonato-beta-D-fructofuranose ⇌ Phosphate + H+ + 1,6-di-O-phosphonato-beta-D-fructofuranose  (cytosol)
   Genes: pac:PPA1090 or pac:PPA0090

14. Mannose-1-Phosphate Guanylyltransferase (rxn33633_c), EC 2.7.7.13
   GTP + D-Mannose1-phosphate → PPi + GDP-mannose  (cytosol)
   Genes: pac:PPA1696